One subsystem of Recon3D (esig626/Metabolic_Networks), a genome-scale metabolic model of Homo sapiens: 1972 reactions and 40 genes (part 3 of 5).

- Fatty-Acid-Ld-Ps-Pool → 0.0043 Adrenic Acid + 0.2005 Arachidonate + 0.0005 Arachidic Acid + 0.0329 Docosapentaenoic Acid + 0.0931 Cervonic Acid, C22:6 N-3 + 0.0055 (4Z,7Z,10Z,13Z,16Z)-Docosa-4,7,10,13,16-Pentaenoic Acid + 0.0089 Dihomo-Gamma-Linolenate + 0.0174 Omega-3-Arachidonic Acid + 0.0005 (9E)-Octadecenoic Acid + 0.0005 Dodecanoic Acid + 0.0055 Tetradecanoic Acid + 0.0005 9E-Tetradecenoic Acid (N-C14:1) + 0.0337 Hexadecanoate (N-C16:0) + 0.0058 Hexadecenoate (N-C16:1) + 0.4731 Octadecanoate (N-C18:0) + 0.0323 Octadecenoate (N-C18:1) + 0.0177 Linoleate + 0.0005 Linoelaidic Acid (All Trans C18:2) + 0.0005 Pentadecanoic Acid + 0.0005 Margaric Acid + 0.0131 Vaccenic Acid + 0.0011 Gamma-Linolenate + 0.0035 Alpha-Linolenate + 0.0025 Stearidonic Acid C18:4, N-3 + 0.0286 Timnodonic Acid C20:5, N-3 + 0.0005 Lignocerate + 0.0005 Nervonic Acid + 0.0005 9Z,12Z,15Z,18Z-Tetracosatetraenoic Acid + 0.0005 6Z,9Z,12Z,15Z,18Z-Tetracosapentaenoic Acid + 0.0005 9Z,12Z,15Z,18Z,21Z-Tetracosapentaenoic Acid + 0.0005 6Z,9Z,12Z,15Z,18Z,21Z-Tetracosahexaenoic Acid + 0.0005 Cerotic Acid + 0.0005 Docosanoic Acid + 0.0005 11-Cis-Eicosenoate + 0.0005 13-Docosenoate + 0.0005 Tridecanoic Acid + 0.0005 7Z-Tetradecenoic Acid + 0.0005 5Z-Tetradecenoic Acid + 0.0005 7Z-Hexadecenoic Acid + 0.0005 10Z-Heptadecenoic Acid + 0.0005 9Z-Heptadecenoic Acid + 0.0005 13Z-Octadecenoic Acid + 0.0005 7Z-Octadecenoic Acid + 0.0005 Nonadecanoic Acid + 0.0005 13Z-Eicosenoic Acid + 0.0005 9Z-Eicosenoic Acid + 0.0005 8Z,11Z-Eicosadienoic Acid + 0.0005 5Z,8Z,11Z-Eicosatrienoic Acid + 0.0005 Heneicosanoic Acid + 0.0005 11Z-Docosenoic Acid + 0.0005 Tricosanoic Acid + 0.0005 17Z-Hexacosenoic Acid + 0.0005 11Z,14Z,17Z-Eicosatrienoic Acid + 0.0005 13Z,16Z,19Z-Docosatrienoic Acid + 0.0005 10Z,13Z,16Z,19Z-Docosatetraenoic Acid + 0.0005 12Z,15Z,18Z,21Z-Tetracosatetraenoic Acid + 0.0005 11Z,14Z-Eicosadienoic Acid + 0.0005 13Z,16Z-Docosadienoic Acid + 0.0005 10Z,13Z,16Z-Docosatriynoic Acid in the cytosol. HMR_0690 (EC 3.2.1.46), no gene assigned. PMID 16137923.
- Fatty-Acid-Ld-Pi-Pool → 0.0031 Adrenic Acid + 0.2118 Arachidonate + 0.0005 Arachidic Acid + 0.0101 Docosapentaenoic Acid + 0.0269 Cervonic Acid, C22:6 N-3 + 0.0124 (4Z,7Z,10Z,13Z,16Z)-Docosa-4,7,10,13,16-Pentaenoic Acid + 0.0228 Dihomo-Gamma-Linolenate + 0.0179 Omega-3-Arachidonic Acid + 0.0005 (9E)-Octadecenoic Acid + 0.0005 Dodecanoic Acid + 0.0056 Tetradecanoic Acid + 0.0005 9E-Tetradecenoic Acid (N-C14:1) + 0.0678 Hexadecanoate (N-C16:0) + 0.0053 Hexadecenoate (N-C16:1) + 0.3553 Octadecanoate (N-C18:0) + 0.136 Octadecenoate (N-C18:1) + 0.0678 Linoleate + 0.0005 Linoelaidic Acid (All Trans C18:2) + 0.0005 Pentadecanoic Acid + 0.0005 Margaric Acid + 0.0266 Vaccenic Acid + 0.0012 Gamma-Linolenate + 0.0019 Alpha-Linolenate + 0.0027 Stearidonic Acid C18:4, N-3 + 0.0043 Timnodonic Acid C20:5, N-3 + 0.0005 Lignocerate + 0.0005 Nervonic Acid + 0.0005 9Z,12Z,15Z,18Z-Tetracosatetraenoic Acid + 0.0005 6Z,9Z,12Z,15Z,18Z-Tetracosapentaenoic Acid + 0.0005 9Z,12Z,15Z,18Z,21Z-Tetracosapentaenoic Acid + 0.0005 6Z,9Z,12Z,15Z,18Z,21Z-Tetracosahexaenoic Acid + 0.0005 Cerotic Acid + 0.0005 Docosanoic Acid + 0.0005 11-Cis-Eicosenoate + 0.0005 13-Docosenoate + 0.0005 Tridecanoic Acid + 0.0005 7Z-Tetradecenoic Acid + 0.0005 5Z-Tetradecenoic Acid + 0.0005 7Z-Hexadecenoic Acid + 0.0005 10Z-Heptadecenoic Acid + 0.0005 9Z-Heptadecenoic Acid + 0.0005 13Z-Octadecenoic Acid + 0.0005 7Z-Octadecenoic Acid + 0.0005 Nonadecanoic Acid + 0.0005 13Z-Eicosenoic Acid + 0.0005 9Z-Eicosenoic Acid + 0.0005 8Z,11Z-Eicosadienoic Acid + 0.0005 5Z,8Z,11Z-Eicosatrienoic Acid + 0.0005 Heneicosanoic Acid + 0.0005 11Z-Docosenoic Acid + 0.0005 Tricosanoic Acid + 0.0005 17Z-Hexacosenoic Acid + 0.0005 11Z,14Z,17Z-Eicosatrienoic Acid + 0.0005 13Z,16Z,19Z-Docosatrienoic Acid + 0.0005 10Z,13Z,16Z,19Z-Docosatetraenoic Acid + 0.0005 12Z,15Z,18Z,21Z-Tetracosatetraenoic Acid + 0.0005 11Z,14Z-Eicosadienoic Acid + 0.0005 13Z,16Z-Docosadienoic Acid + 0.0005 10Z,13Z,16Z-Docosatriynoic Acid in the cytosol. HMR_0691 (EC 3.1.6.2), no gene assigned. PMID 16137923.
- Coenzyme A + 4(R)-Hydroxy-Dodec-6Z-Enoate → Oxygen + Proton + Trans-Dodec-2-Enoyl Coenzyme A in the mitochondrion. HMR_1185 (EC 1.14.14.1), no gene assigned.
- Coenzyme A + 4(S)-Hydroxy-Dodec-6Z-Enoate → Oxygen + Proton + Trans-Dodec-2-Enoyl Coenzyme A in the mitochondrion. HMR_1227, no gene assigned.
- HDL-Remnant (High-Density Lipoprotein) → 20 Cholesterol + 75 Sphingomyelin + 2 Apoa1 + 160 Cholesterol Ester + 90 Phosphatidylcholine + 25 Phosphatidylethanolamine + 30 Phosphatidylserine in the lysosome. HMR_5233 (EC 2.3.1.26), no gene assigned.
- 133 Water + 133 Adenosine Triphosphate + Apoa1 → 133 Orthophosphate + 23 L-Alanine + 30 L-Glutamate + 11 Glycine + 10 L-Proline + 133 Adenosine Diphosphate + 12 L-Threonine + 17 L-Arginine + 5 L-Asparagine + 16 L-Aspartate + 19 L-Glutamine + 6 L-Histidine + 41 L-Leucine + 22 L-Lysine + 4 L-Methionine + 8 L-Phenylalanine + 16 L-Serine + 5 L-Tryptophan + 7 L-Tyrosine + 15 L-Valine in the lysosome. Protein Degradation (EC 2.3.1.85), no gene assigned. PMID 17466261.
- 20 Cholesterol + 25 Phosphatidylethanolamine + 90 Phosphatidylcholine + 30 Phosphatidylserine + 2 Apoa1 + 160 Cholesterol Ester + 75 Sphingomyelin → HDL (High-Density Lipoprotein) in the endoplasmic reticulum. HMR_5234 (EC 2.3.1.26), no gene assigned.
- LDL-Remnant (Low-Density Lipoprotein) → 680 Cholesterol + 160 Sphingomyelin + ApoB100 + 1515 Cholesterol Ester + 110 Cytidine-5'-Diphosphate-Diacylglycerol + 425 Phosphatidylcholine + 30 Phosphatidylethanolamine + 25 1-Acyl-Sn-Glycero-3-Phosphocholine in the lysosome. HMR_5238 (EC 3.1.1.13), no gene assigned.
- 2280 Water + 2280 Adenosine Triphosphate + ApoB100 → 2280 Orthophosphate + 275 L-Alanine + 298 L-Glutamate + 207 Glycine + 171 L-Proline + 285 L-Isoleucine + 2280 Adenosine Diphosphate + 300 L-Threonine + 150 L-Arginine + 247 L-Asparagine + 233 L-Aspartate + 25 L-Cysteine + 230 L-Glutamine + 115 L-Histidine + 533 L-Leucine + 357 L-Lysine + 79 L-Methionine + 224 L-Phenylalanine + 392 L-Serine + 37 L-Tryptophan + 151 L-Tyrosine + 252 L-Valine in the lysosome. Protein Degradation (EC 2.3.1.85), no gene assigned. PMID 17466261.
- 680 Cholesterol + 30 Phosphatidylethanolamine + 425 Phosphatidylcholine + ApoB100 + 1515 Cholesterol Ester + 25 1-Acyl-Sn-Glycero-3-Phosphocholine + 110 Cytidine-5'-Diphosphate-Diacylglycerol + 160 Sphingomyelin → LDL (Low-Density Lipoprotein) in the endoplasmic reticulum. HMR_5239 (EC 3.1.1.13), no gene assigned.
- VLDL-Remnant (Very Low-Density Lipoprotein) → 500 Cholesterol + 755 Sphingomyelin + ApoB100 + 7 ApoE + 1645 Cholesterol Ester + 2165 Phosphatidylcholine + 185 Phosphatidylethanolamine + 165 1-Acyl-Sn-Glycero-3-Phosphocholine + 1-Phosphatidyl-1D-Myo-Inositol in the lysosome. HMR_5243 (EC 3.1.1.13), no gene assigned.
- 158 Water + 158 Adenosine Triphosphate + ApoE → 158 Orthophosphate + 39 L-Alanine + 40 L-Glutamate + 18 Glycine + 8 L-Proline + 2 L-Isoleucine + 158 Adenosine Diphosphate + 12 L-Threonine + 34 L-Arginine + L-Asparagine + 11 L-Aspartate + 2 L-Cysteine + 32 L-Glutamine + 2 L-Histidine + 41 L-Leucine + 13 L-Lysine + 8 L-Methionine + 4 L-Phenylalanine + 14 L-Serine + 8 L-Tryptophan + 4 L-Tyrosine + 24 L-Valine in the lysosome. Protein Degradation, no gene assigned. PMID 17466261.
- 500 Cholesterol + 185 Phosphatidylethanolamine + 2165 Phosphatidylcholine + 1-Phosphatidyl-1D-Myo-Inositol + ApoB100 + 7 ApoE + 1645 Cholesterol Ester + 165 1-Acyl-Sn-Glycero-3-Phosphocholine + 10385 Triacylglycerol-Ld-Pool + 755 Sphingomyelin → VLDL (Very Low-Density Lipoprotein) in the endoplasmic reticulum. HMR_5244 (EC 3.1.1.13), no gene assigned.
- Chylomicron-Remnant [lysosome] → 2 Cholesterol [lysosome] + Sphingomyelin [cytosol] + ApoE [lysosome] + 3 Cholesterol Ester [lysosome] + Phosphatidylcholine [lysosome] + Phosphatidylethanolamine [lysosome] + Phosphatidylserine [lysosome] + 1-Acyl-Sn-Glycero-3-Phosphocholine [lysosome] + 1-Phosphatidyl-1D-Myo-Inositol [lysosome] + 90 Triacylglycerol-Ld-Pool [lysosome] + ApoB48 [lysosome]. HMR_5247 (EC 3.1.1.13), no gene assigned.
- Fatty-Acid-Ld-Pc-Pool → 0.0709 Arachidonate + 0.2781 Hexadecanoate (N-C16:0) + 0.0026 Stearidonic Acid C18:4, N-3 + 0.2479 Linoleate + 0.0105 Hexadecenoate (N-C16:1) + 0.1143 Octadecenoate (N-C18:1) + 0.0047 Alpha-Linolenate + 0.0036 Gamma-Linolenate + 0.0228 Dihomo-Gamma-Linolenate + 0.0109 Timnodonic Acid C20:5, N-3 + 0.0005 6Z,9Z,12Z,15Z,18Z,21Z-Tetracosahexaenoic Acid + 0.0005 6Z,9Z,12Z,15Z,18Z-Tetracosapentaenoic Acid + 0.0005 Docosanoic Acid + 0.0005 Dodecanoic Acid + 0.0005 Tridecanoic Acid + 0.0054 Tetradecanoic Acid + 0.0005 5Z-Tetradecenoic Acid + 0.0005 9E-Tetradecenoic Acid (N-C14:1) + 0.0005 7Z-Tetradecenoic Acid + 0.0005 Pentadecanoic Acid + 0.0005 7Z-Hexadecenoic Acid + 0.0005 Margaric Acid + 0.0005 10Z-Heptadecenoic Acid + 0.0005 9Z-Heptadecenoic Acid + 0.0005 (9E)-Octadecenoic Acid + 0.0005 13Z-Octadecenoic Acid + 0.0271 Vaccenic Acid + 0.0005 Linoelaidic Acid (All Trans C18:2) + 0.0005 Nonadecanoic Acid + 0.0005 Arachidic Acid + 0.0005 11-Cis-Eicosenoate + 0.0005 13Z-Eicosenoic Acid + 0.0005 9Z-Eicosenoic Acid + 0.0005 8Z,11Z-Eicosadienoic Acid + 0.0005 5Z,8Z,11Z-Eicosatrienoic Acid + 0.0005 Heneicosanoic Acid + 0.0005 13-Docosenoate + 0.0005 11Z-Docosenoic Acid + 0.0005 Tricosanoic Acid + 0.0005 Lignocerate + 0.0005 Nervonic Acid + 0.0005 Cerotic Acid + 0.0005 17Z-Hexacosenoic Acid + 0.0178 Omega-3-Arachidonic Acid + 0.0056 Docosapentaenoic Acid + 0.0005 9Z,12Z,15Z,18Z,21Z-Tetracosapentaenoic Acid + 0.0252 Cervonic Acid, C22:6 N-3 + 0.0005 11Z,14Z,17Z-Eicosatrienoic Acid + 0.0005 13Z,16Z,19Z-Docosatrienoic Acid + 0.0011 Adrenic Acid + 0.0005 9Z,12Z,15Z,18Z-Tetracosatetraenoic Acid + 0.0039 (4Z,7Z,10Z,13Z,16Z)-Docosa-4,7,10,13,16-Pentaenoic Acid + 0.0005 11Z,14Z-Eicosadienoic Acid + 0.0005 13Z,16Z-Docosadienoic Acid + 0.0005 7Z-Octadecenoic Acid + 0.0005 10Z,13Z,16Z,19Z-Docosatetraenoic Acid + 0.0005 12Z,15Z,18Z,21Z-Tetracosatetraenoic Acid + 0.0005 10Z,13Z,16Z-Docosatriynoic Acid + 0.1271 Octadecanoate (N-C18:0) in the endoplasmic reticulum. HMR_5257 (EC 3.1.1.13), no gene assigned. PMID 16137923.
- Tag-Extraction → 0.5 Triglyceride + 0.5 Tags-Chylomicron-Pool in the extracellular space. HMR_9022, no gene assigned.
- Nicotinamide Adenine Dinucleotide Phosphate [cytosol] + Nicotinamide Adenine Dinucleotide Phosphate - Reduced [nucleus] ⇌ Nicotinamide Adenine Dinucleotide Phosphate - Reduced [cytosol] + Nicotinamide Adenine Dinucleotide Phosphate [nucleus]. HMR_9725, no gene assigned.
- 11-Cis-Retinol [cytosol] + 9-Cis-Retinol [cytosol] + 4-Oh-13-Cis-Retinal [cytosol] + 4-Oh-13-Cis-Retinal [endoplasmic reticulum] + 4-Oh-Retinal [cytosol] + 4-Oh-Retinal [endoplasmic reticulum] + 4-Hydroxyvitamin A1 [cytosol] + 4-Hydroxyvitamin A1 [endoplasmic reticulum] + 18-Hydroxy-All-Trans-Retinoate [cytosol] + 18-Hydroxy-All-Trans-Retinoate [endoplasmic reticulum] + N-Retinylidene-N-Retinylethanolamine [cytosol] + 4-Oxo-9-Cis-Retinoyl-Beta-Glucuronide [cytosol] + 4-Oxo-9-Cis-Retinoyl-Beta-Glucuronide [endoplasmic reticulum] + 5,8-Epoxy-13-Cis-Retinoate [cytosol] + 4-Oxoretinol [cytosol] + 4-Oxo-9-Cis-Retinal [cytosol] + 4-Oxo-9-Cis-Retinal [endoplasmic reticulum] + 4-Oxo-13-Cis-Retinoate [endoplasmic reticulum] + 4-Oxo-All-Trans-Retinoate [cytosol] + 4-Oxo-All-Trans-Retinoate [endoplasmic reticulum] → Vitamin A Derivatives [cytosol]. Vitamina (from HMR) (EC 2.4.1.83), no gene assigned.
- Nicotinamide Adenine Dinucleotide Phosphate - Reduced [cytosol] + Nicotinamide Adenine Dinucleotide - Reduced [cytosol] + Coenzyme A [cytosol] + Riboflavin [cytosol] + L-Carnitine [cytosol] + Biotin [cytosol] + Adenosylcobalamin [mitochondrion] + Ubiquinol-10 [mitochondrion] + Flavin Adenine Dinucleotide Reduced [cytosol] + 5,6,7,8-Tetrahydrobiopterin [cytosol] + 5,6,7,8-Tetrahydrofolate [cytosol] + Cytochrome-C [mitochondrion] + Protein N6-(Lipoyl)Lysine [cytosol] + 0.1 Vitamin A Derivatives [cytosol] + 0.1 Vitamin D Derivatives [cytosol] + 0.1 Vitamin E Derivatives [cytosol] → Cofactors And Vitamins [cytosol]. Cofactors_Vitamins (EC 2.4.1.131), no gene assigned.
- 25-Hydroxyvitamin D3-26,23-Lactone [cytosol] + 25-Hydroxyvitamin D3-26,23-Lactone [mitochondrion] + 24-Oxo-1Alpha,23,25-Trihydroxyvitamin D3 [cytosol] + 24-Oxo-1Alpha,23,25-Trihydroxyvitamin D3 [mitochondrion] → Vitamin D Derivatives [cytosol]. Vitamind (from HMR), no gene assigned.
- 3'-Carboxy-Alpha-Chromanol + Gama-Cehc-Glucuronide → Vitamin E Derivatives in the cytosol. Vitamine (from HMR) (EC 2.4.1.258), no gene assigned.
- 4,5-Dihydro-4-Hydroxy-5-S-Glutathionyl-Benzo[A]Pyrene + 7,8-Dihydro-7-Hydroxy-8-S-Glutathionyl-Benzo[A]Pyrene + Benzo[A]Pyrene-7,8-Dihydrodiol-9,10-Oxide + 9-Hydroxybenzo[A]Pyrene-4,5-Oxide + (1R)-Hydroxy-(2R)-Glutathionyl-1,2-Dihydronaphthalene + 1,2-Naphthoquinone + 1,2-Dihydroxy-3,4-Epoxy-1,2,3,4-Tetrahydronaphthalene + 1,4-Naphthoquinone + (1S)-Hydroxy-(2S)-Glutathionyl-1,2-Dihydronaphthalene + Aflatoxin Q1 + Aflatoxin-M1-8,9-Epoxide + Aflatoxin B1-Endo-8,9-Epoxide + Aflatoxin B1Exo-8,9-Epoxide-Gsh + 6-[2,3-Dihydroxy-1-(Hydroxymethyl)Propyl]-1,2-Dihydro-7-Hydroxy-9-Methoxy-Cyclopenta[C][1]Benzopyran-3,4-Dione + S-(1,2-Dichlorovinyl)Glutathione + Hydrochloric Acid + Dichloroacetate + Trichloroethanol Glucuronide + 3,4-Dihydro-3-Hydroxy-4-S-Glutathionyl Bromobenzene + 4-Bromo-3,5-Cyclohexadiene-1,2-Dione + 2-Bromophenol + 2,3-Dihydro-2-S-Glutathionyl-3-Hydroxy Bromobenzene + (1Aalpha,2Beta,3Alpha,11Calpha)-1A,2,3,11C-Tetrahydro-6,11-Dimethylbenzo[6,7]Phenanthro[3,4-B]Oxirene-2,3-Diol + 7-Hydroxymethyl-12-Methylbenz[A]Anthracene Sulfate + Trans-5,6-Dihydro-5,6-Dihydroxy-7,12-Dimethylbenz[A]Anthracene + 4-(Methylnitrosamino)-1-(1-Oxido-3-Pyridinyl)-1-Butanone + 4-(Methylnitrosamino)-1-(3-Pyridyl)-1-Butanol Glucuronide + Nnal-N-Glucuronide + 4-(Methylnitrosamino)-1-(3-Pyridyl-N-Oxide)-1-Butanol + Nitrogen + 3-Succinoylpyridine + N-Nitrosomethanamine + Gamma-Hydroxy-3-Pyridinebutanoate + 1-Nitro-5-Hydroxy-6-Glutathionyl-5,6-Dihydronaphthalene + 1-Nitro-5-Glutathionyl-6-Hydroxy-5,6-Dihydronaphthalene + 1-Nitro-5,6-Dihydroxy-Dihydronaphthalene + 1-Nitro-7-Hydroxy-8-Glutathionyl-7,8-Dihydronaphthalene + 1-Nitro-7-Glutathionyl-8-Hydroxy-7,8-Dihydronaphthalene + 1-Naphthylamine + S-(2,2-Dichloro-1-Hydroxy)Ethyl Glutathione + 2,2-Dichloro-1,1-Ethanediol + 2 Hydrobromic Acid + S-(2-Hydroxyethyl)Glutathione → in the cytosol. Xenobiotics (from HMR) (EC 2.4.1.259), no gene assigned.
- 12R-Hydroperoxyeicosatetraenoate [cytosol] + 15-Dehydro-Prostaglandin E1 [cytosol] + 12 Hydroxy Arachidonic Acid [endoplasmic reticulum] + W-Hydroxyl Arachidonic Acid [endoplasmic reticulum] + 18 Hydroxy Arachidonic Acid [endoplasmic reticulum] + Prostaglandin E2 [endoplasmic reticulum] + 13-Cis-Retinoyl Glucuronide [endoplasmic reticulum] + W-Hydroxyl Arachidonic Acid [cytosol] + Malonic Dialdehyde [cytosol] + (12S)-12-hydroxyheptadeca-5,8,10-trienoic acid (12S-HHT) [cytosol] + 12-Oxo-C-Ltb3 [endoplasmic reticulum] + 10,11-Dihydro-12R-Hydroxy-Leukotriene C4 [cytosol] + 10,11-Dihydro-12R-Hydroxy-Leukotriene C4 [mitochondrion] + 10,11-Dihydro-12R-Hydroxy-Leukotriene C4 [peroxisome] + 15-Epi-Lipoxin A4 [cytosol] + 15-Epi-Lipoxin A4 [endoplasmic reticulum] + 15-Epi-Lipoxin A4 [peroxisome] + 15-Epi-Lipoxin B4 [cytosol] + 15-Epi-Lipoxin B4 [endoplasmic reticulum] + 15-Epi-Lipoxin B4 [peroxisome] + 12-Hydroperoxyeicosatetraenoate Glyceryl Ester [cytosol] + Prostaglandin Pge2 1-Glyceryl Ester [cytosol] + Prostaglandin Pge2 3-Glyceryl Ester [cytosol] + Prostaglandin Pgb2 Glyceryl Ester [cytosol] + Prostaglandin J2 [endoplasmic reticulum] + N-Acetyl-Leukotriene E4 [cytosol] + N-Acetyl-Leukotriene E4 [nucleus] + 11Beta-Hydroxyandrost-4-Ene-3,17-Dione [cytosol] + 11Beta-Hydroxyandrost-4-Ene-3,17-Dione [mitochondrion] + 11Beta-Hydroxyandrost-4-Ene-3,17-Dione [endoplasmic reticulum] + 6-Oxo-Prostaglandin F1Alpha [endoplasmic reticulum] + 20-Trihydroxy-Leukotriene-B4 [cytosol] + 12,20-Dioxo-Leukotriene B4 [cytosol] + Lipoxin B4 [endoplasmic reticulum] + Lipoxin B4 [peroxisome] + Lipoxin A4 [endoplasmic reticulum] + Lipoxin A4 [peroxisome] + 12-Hydroxy-13-O-D-Glucuronoside-Octadec-9Z-Enoate [cytosol] + 12-Hydroxy-13-O-D-Glucuronoside-Octadec-9Z-Enoate [endoplasmic reticulum] + 12-O-D-Glucuronoside-13-Hydroxyoctadec-9Z-Enoate [cytosol] + 12-O-D-Glucuronoside-13-Hydroxyoctadec-9Z-Enoate [endoplasmic reticulum] + 10-Hydroxy-Octadec-12Z-Enoate-9-Beta-D-Glucuronide [cytosol] + 10-Hydroxy-Octadec-12Z-Enoate-9-Beta-D-Glucuronide [endoplasmic reticulum] + 5,6-Epoxy-8,11,14-eicosatrienoic Acid [endoplasmic reticulum] + 8,9-Epoxyeicosatrienoic Acid [endoplasmic reticulum] + 14,15-Epoxy-5,8,11-Eicosatrienoic Acid [endoplasmic reticulum] + 6-Trans-Leukotriene B4 (5S,12R-Dihydroxy-6E,8E,10E,14Z-Eicosatetraenoic Acid) [cytosol] + 6E-12-Epi-Leukotriene B4 (5S,12S-Dihydroxy-6E,8E,10E,14Z-Eicosatetraenoic Acid) [mitochondrion] + 6E-12-Epi-Leukotriene B4 (5S,12S-Dihydroxy-6E,8E,10E,14Z-Eicosatetraenoic Acid) [peroxisome] + 6,7-Dihydro-Leukotriene B4 [cytosol] + 6,7-Dihydro-Leukotriene B4 [endoplasmic reticulum] + 5-Oxo-12(R)-Hydroxy-Eicosa-8E,10E,14Z-Trienoyl Coenzyme A [cytosol] + 5-Oxo-12(R)-Hydroxy-Eicosa-8E,10E,14Z-Trienoyl Coenzyme A [endoplasmic reticulum] + 5-Oxo-12(S)-Hydroxy-Eicosa-8E,10E,14Z-Trienoyl Coenzyme A [cytosol] + 5-Oxo-12(S)-Hydroxy-Eicosa-8E,10E,14Z-Trienoyl Coenzyme A [endoplasmic reticulum] + 11-Hydroperoxyoctadeca-9,12-Dienoic Acid [cytosol] + 15-Deoxy-Pgd2 [cytosol] + 3(S),10(R)-Oh-Octadeca-6-Trans-4,12-Cis-Trienoate [mitochondrion] + 3(S),10(R)-Oh-Octadeca-6-Trans-4,12-Cis-Trienoate [peroxisome] + 11,15-Cyclo-8,12,14-Trihydroxy-(5Z,9E)-Eicosadienoic Acid [cytosol] + 20-Hydroxy-5S-Hydroxyeicosatetraenoic Acid [cytosol] + 5,15-Dihydroxyeicosatetraenoic Acid [cytosol] + 5-Hydroperoxy-Epa [nucleus] + 15(S)-(15R)-15-Hydroxyeicosa-5Z,8Z,11Z,13E,17Z-Pentaenoate [cytosol] + 5,12-Dihydroxy-6E-Ltb5 [cytosol] + Leukotriene D5 [cytosol] + Prostaglandin-E3 [nucleus] + 5(S),6(S)-Epoxy-15(R)-HEPE [nucleus] + 5,12,18R-TriHEPE [cytosol] + 15-Epi-Lipoxin B5 [cytosol] + 15-Epi-Lipoxin B5 [endoplasmic reticulum] + 15-Epi-Lipoxin B5 [peroxisome] + 15-Epi-Lipoxin A5 [cytosol] + 15-Epi-Lipoxin A5 [endoplasmic reticulum] + 15-Epi-Lipoxin A5 [peroxisome] + (+-)-5-Hydroxy-6E,8Z,11Z,14Z,17Z-Eicosapentaenoic Acid [peroxisome] + 18R-Hydroxy-5Z,8Z,11Z,14Z,16E-Eicosapentaenoic Acid [cytosol] + 20-Hydroxy-Leukotriene B5 [cytosol] + 20-Hydroxy-Leukotriene B5 [endoplasmic reticulum] + 5,12,20-Trihete [cytosol] + 20-Oh-Hepoxilin A3 [cytosol] + 20-Oh-Hepoxilin A3 [endoplasmic reticulum] + (5Z,9E,12S,14Z)-8,11,12-Trihydroxyicosa-5,9,14-Trienoic Acid (Trioxilin A3) [cytosol] + (5Z,9E,12S,14Z)-8,11,12-Trihydroxyicosa-5,9,14-Trienoic Acid (Trioxilin A3) [endoplasmic reticulum] + (5Z,9E,12S,14Z)-8,11,12-Trihydroxyicosa-5,9,14-Trienoic Acid (Trioxilin A3) [peroxisome] + Hepoxilin A3-C [cytosol] + Hepoxilin A3-C [peroxisome] + 5,8,10,14-Eicosatetraenoicacid (12,20-Dihete) [cytosol] + 5,8,10,14-Eicosatetraenoicacid (12,20-Dihete) [endoplasmic reticulum] + S-(Prostaglandin J2)-Glutathione [cytosol] + S-(11-Oh-9-Deoxy-Delta9,12-Prostaglandin D2)-Glutathione [cytosol] + S-(11-Hydroxy-9-Deoxy-Delta12-Prostaglandin D2)-Glutathione [cytosol] + S-(Prostaglandin A2)-Glutathione [cytosol] + S-(Prostaglandin A1)-Glutathione [cytosol] + Omega-Carboxy-Trinor-Leukotriene B4 [mitochondrion] + Omega-Carboxy-Trinor-Leukotriene B4 [peroxisome] + 15-Hydroxy-(8Z,11Z,13E)-Eicosatrienoate [cytosol] + 16,18-Oxo-18 Coenzyme A-Dinor-Lte4 [peroxisome] + 18-Carboxy-Dinor-Lte4 [peroxisome] + 13E-Tetranor-16-Carboxy-Lte4 [peroxisome] + 12-Oxo-10,11-Dihydro-20-Cooh-Ltb4 [cytosol] + 11-Dehydrothromboxane B2 [cytosol] + 7-HETE [cytosol] + 8-Hydroxy-5Z,9E,11Z,14Z-Eicosatetraenoic Acid [cytosol] + 9-Hydroxy-5Z,7E,11Z,14Z-Eicosatetraenoic Acid [cytosol] + 11-HETE [cytosol] + 13-Hydroxy-5Z,8Z,11Z,14Z-Eicosatetraenoate [cytosol] + 16R-Hydroxy-5Z,8Z,11Z,14Z-Eicosatetraenoic Acid [cytosol] + 17-Hydroxy-5Z,8Z,11Z,14Z-Eicosatetraenoic Acid [cytosol] + 18-Hydroxy-5Z,8Z,11Z,14Z-Eicosatetraenoic Acid [cytosol] + 19S-Hydroxy-5Z,8Z,11Z,14Z-Eicosatetraenoic Acid [cytosol] + 5,6-Dihydroxy-8Z,11Z,14Z-Eicosatrienoic Acid [cytosol] + 8,9-Dihydroxy-5Z,11Z,14Z-Eicosatrienoic Acid [cytosol] + 11,12-Dihydroxy-5Z,8Z,14Z-Eicosatrienoic Acid [cytosol] + 14,15-Dihydroxy-5Z,8Z,11Z-Eicosatrienoic Acid [cytosol] + 11,12,15-Trihydroxyeicosatrienoic Acid [cytosol] + 11,14,15-Trihydroxy-5Z,8Z,12E-Eicosatrienoic Acid [cytosol] + Lipoxin A4 [nucleus] + 12-Oxo-5Z,8Z,10E,14Z-Eicosatetraenoic Acid [cytosol] + 10,11S,12R-Trihydroxy-5Z,8Z,14Z-Eicosatrienoic Acid [cytosol] + 8S-Hydroxy-5Z,9E,11Z,14Z-Eicosatetraenoic Acid [cytosol] + (5Z,8Z,12E,14Z)-(11R)-Hydroperoxyeicosa-5,8,12,14-Tetraenoic Acid (11(R)-HPETE) [cytosol] + 5,6-Epoxy-(8Z)-Tetradecenoic Acid [cytosol] + 8,9-Epoxy-(5Z)-Tetradecenoic Acid [cytosol] + 11,12-Dihydroxy-5(E),7(E),9(E),14(Z)-Eicosatetraenoate [cytosol] + 12R-Hydroxy-5Z,8Z,12Z-Eicosatrienoic Acid [cytosol] + 11-Trans-Leukotriene E4 [cytosol] + 5S,12S-Dihydroxy-6Z,8E,10E,14Z-Eicosatetraenoic Acid [cytosol] + 13,14-Dihydro-Lipoxin A4 [cytosol] + 12-Oxo-10,11-Dihydro-20-Cooh-Ltb4 [endoplasmic reticulum] + 6-Trans-Leukotriene B4 (5S,12R-Dihydroxy-6E,8E,10E,14Z-Eicosatetraenoic Acid) [peroxisome] + 6,7-Dihydro-Leukotriene B4 [mitochondrion] + 6,7-Dihydro-Leukotriene B4 [peroxisome] + 6E-12-Epi-Leukotriene B4 (5S,12S-Dihydroxy-6E,8E,10E,14Z-Eicosatetraenoic Acid) [cytosol] + 6,7-Dihydro-12-Epi-Leukotriene B4 [cytosol] + 6,7-Dihydro-12-Epi-Leukotriene B4 [mitochondrion] + 6,7-Dihydro-12-Epi-Leukotriene B4 [peroxisome] + 18-Carboxy Dinor Leukotriene B4 [mitochondrion] + 6-Keto-Prostaglandin E1 [cytosol] + 9S,11R-Dihydroxy-15-Oxo-5Z,13E-Prostadienoic Acid [cytosol] + 11,15-Dioxo-9S-Hydroxy-5Z-Prostenoic Acid [cytosol] + 9S-Hydroxy-11-Oxo-5Z,12E,14E-Prostatrienoic Acid [cytosol] + 15-Oxo-Prostaglandin E2-Glyceryl Ester [cytosol] + 11-Oxo-5Z,9,12E,14E-Prostatetraenoic Acid [cytosol] + Prostaglandin H1 [endoplasmic reticulum] + (9Z,11E)-(13S)-13-Hydroxyoctadeca-9,11-Dienoic Acid [cytosol] + 6-Trans-Leukotriene B4 (5S,12R-Dihydroxy-6E,8E,10E,14Z-Eicosatetraenoic Acid) [mitochondrion] →. Arachidonates (EC 2.4.1.260), no gene assigned.
- Quinoline-4,8-Diol [cytosol] + 4,6-Dihydroxyquinoline [cytosol] + W Hydroxy Testosterone [endoplasmic reticulum] + 3-Monoiodo-L-Thyronine [endoplasmic reticulum] + 2-Hydroxy-3-Methoxy-17Beta-Estradiol [cytosol] + 4-Methoxy-17Beta-Estradiol [cytosol] + 4-Methoxyestrone [cytosol] + 2-Methoxyestrone [cytosol] + 2-Methoxyestrone [endoplasmic reticulum] + 2-Hydroxy-3-Methoxyestrone [cytosol] + 2-Hydroxy-17Beta-Estradiol-4-S-Glutathione [cytosol] + 2-Hydroxy-17Beta-Estradiol-4-S-Glutathione [mitochondrion] + 2-Hydroxy-17Beta-Estradiol-4-S-Glutathione [endoplasmic reticulum] + 2-Hydroxy-17Beta-Estradiol-4-S-Glutathione [peroxisome] + 2-Hydroxyestrone-1-S-Glutathione [cytosol] + 2-Hydroxyestrone-1-S-Glutathione [mitochondrion] + 2-Hydroxyestrone-1-S-Glutathione [endoplasmic reticulum] + 2-Hydroxyestrone-1-S-Glutathione [peroxisome] + 4-Hydroxy-17Beta-Estradiol-2-S-Glutathione [cytosol] + 4-Hydroxy-17Beta-Estradiol-2-S-Glutathione [mitochondrion] + 4-Hydroxy-17Beta-Estradiol-2-S-Glutathione [endoplasmic reticulum] + 4-Hydroxy-17Beta-Estradiol-2-S-Glutathione [peroxisome] + 4-Hydroxyestrone-2-S-Glutathione [cytosol] + 4-Hydroxyestrone-2-S-Glutathione [mitochondrion] + 4-Hydroxyestrone-2-S-Glutathione [endoplasmic reticulum] + 4-Hydroxyestrone-2-S-Glutathione [peroxisome] + 3-O-Methyldopa [cytosol] + 4,6,7-Trihydroxy-1,2,3,4-Tetrahydroisoquinoline [cytosol] + 21-Hydroxyallopregnanolone [cytosol] + 27Alpha-Hydroxy-7-Dehydrocholesterol [cytosol] + 16Alpha-Hydroxyestrone [cytosol] + 16Alpha-Hydroxyestrone [endoplasmic reticulum] + 2-Hydroxy-17Beta-Estradiol-1-S-Glutathione [cytosol] + 2-Hydroxy-17Beta-Estradiol-1-S-Glutathione [mitochondrion] + 2-Hydroxy-17Beta-Estradiol-1-S-Glutathione [endoplasmic reticulum] + 2-Hydroxy-17Beta-Estradiol-1-S-Glutathione [peroxisome] + 2-Hydroxyestrone-4-S-Glutathione [cytosol] + 2-Hydroxyestrone-4-S-Glutathione [mitochondrion] + 2-Hydroxyestrone-4-S-Glutathione [endoplasmic reticulum] + 2-Hydroxyestrone-4-S-Glutathione [peroxisome] + 2-Methoxyestradiol-17Beta [cytosol] + 4-(2-Amino-3-Hydroxyphenyl)-4-Oxobutanoic Acid O-Glucoside [cytosol] + 3Alpha,7Alpha,12Alpha,25-Tetrahydroxy-5Beta-Cholestane-24-One [endoplasmic reticulum] + 2-Hydroxyestradiol [endoplasmic reticulum] + 4-Hydroxy-2-Nonenal [cytosol] + 3Alpha-Hydroxy-5Alpha-Pregnan-20-One [cytosol] + Estrone-2,3-Semiquinone [endoplasmic reticulum] + Estrone-3,4-Semiquinone [endoplasmic reticulum] + 2-Hydroxyestradiol [lysosome] + 4-(Methylnitrosamino)-1-(1-Oxido-3-Pyridinyl)-1-Butanone [cytosol] + Methaneselenol [cytosol] →. Steroids (from HMR) (EC 2.4.1.261), no gene assigned.
- 3,4-Dihydroxymandelate [cytosol] + 5-Methoxyindoleacetate [cytosol] + 5-Guanidino-2-Oxopentanoic Acid [peroxisome] + 5-Amino-2-Oxopentanoic Acid [peroxisome] + Imidazol-4-Ylacetate [mitochondrion] + 1D-Myo-Inositol 3,4,5,6-Tetrakisphosphate [cytosol] + 4-Acetamidobutanoate [cytosol] + Peptide Sans Lysine [endoplasmic reticulum] + 6-Pyruvoyl-5,6,7,8-Tetrahydropterin [nucleus] + Selenohomocysteine [cytosol] + Dtdp-L-Rhamnose [cytosol] + Uridine-5'-Diphosphate-Alpha-D-Xylose [Golgi apparatus] + Mito-ACP [mitochondrion] + Spermidine Dialdehyde [cytosol] + Spermidine Dialdehyde [extracellular space] + Spermidine Dialdehyde [peroxisome] + Spermine Dialdehyde [cytosol] + Spermine Dialdehyde [peroxisome] + 3,5,3,5-Tetraiodo-L-Thyronine-Beta-D-Glucuronoside [cytosol] + 3,5,3,5-Tetraiodo-L-Thyronine-Beta-D-Glucuronoside [endoplasmic reticulum] + 3,3,5-Triiodo-L-Thyronine-Beta-D-Glucuronoside [cytosol] + 3,3,5-Triiodo-L-Thyronine-Beta-D-Glucuronoside [endoplasmic reticulum] + Acetamidopropanal [cytosol] + Acetamidopropanal [peroxisome] + 7Alpha-Hydroxy-3-Oxo-4-Cholestenoic Acid Anion [mitochondrion] + Taurodeoxycholic Acid [cytosol] + Taurodeoxycholic Acid [peroxisome] + 1,2-Dehydrosalsolinol [cytosol] + 3,5-Dihydroxy-3,4-Dihydro-1,4-Benzothiazine [cytosol] + Methyl Indole-3-Acetate [cytosol] + N-Acetyl-5-Methoxykynuramine [cytosol] + Nitryl Chloride [cytosol] + 5-S-Glutathionyl-Aminochrome Reduced [cytosol] + Peroxynitrite [cytosol] + 5,6-Indolequinone-2-Carboxylate [cytosol] + N,N-Dimethylindoliumolate [cytosol] + Azelaic Acid [cytosol] + 5,9,11-Trihydroxyprosta-6E,14Z-Dien-1-Oate [cytosol] + 5,9-Cyclo-6,8,12-Trihydroxy-(10E,14Z)-Eicosadienoic Acid [cytosol] + 9,11,15-Trihydroxyprosta-5Z,13E-Dien-1-Oate [cytosol] + S-[2-Carboxy-1-(1H-Imidazol-4-Yl)Ethyl]-3-Thiolactate [cytosol] + Selenomethionine Se-Oxide [cytosol] + Imidazol-4-Ylacetate [cytosol] + Adenosine 3,5-Bismonophosphate [lysosome] + Phytosphingosine [cytosol] + Gq1C [cytosol] + 7Alpha,25-Dihydroxycholest-4-En-3-One [endoplasmic reticulum] + 3-(Methylthio)Propionic Acid [cytosol] + (S)-Ureidoglycolate [cytosol] + 2-Acyl-Sn-Glycero-3-Phosphocholine [cytosol] + 1,2-D-Glucosyl-5-D-(Galactosyloxy)-L-Lysine-Procollagen [cytosol] + Adenylated Molybdopterin [cytosol] + Farnesal [cytosol] + 1-Alkenyl-2-Acylglycerol [cytosol] + 1-Pyrroline-2-Carboxylate [cytosol] →. Others (from HMR) (EC 2.4.1.117), no gene assigned.
- 2436 Water + 2436 Adenosine Triphosphate + 62 L-Glutamate + 36 L-Aspartate + 63 L-Alanine + 17 L-Asparagine + 35 L-Cysteine + 20 L-Glutamine + 13 Glycine + 28 L-Serine + 29 L-Threonine + 60 L-Lysine + 27 L-Arginine + 7 L-Methionine + 16 L-Histidine + 19 L-Tyrosine + 9 L-Isoleucine + 64 L-Leucine + 2 L-Tryptophan + 35 L-Phenylalanine + 24 L-Proline + 43 L-Valine → 1827 Adenosine Diphosphate + 1827 Orthophosphate + 609 Adenosine Monophosphate + 609 Diphosphate + Albumin in the cytosol. Albumin Protein Assembly, encoded by ALB. PMID 10049700, 10574970, 11389679, 11557028, 11564694, 12824232, 12930836, 14574404, 16288981, 911815.
- 304 Water + 304 Adenosine Triphosphate + Albumin → 304 Adenosine Diphosphate + 304 Orthophosphate + 62 L-Glutamate + 36 L-Aspartate + 63 L-Alanine + 17 L-Asparagine + 35 L-Cysteine + 20 L-Glutamine + 13 Glycine + 28 L-Serine + 29 L-Threonine + 60 L-Lysine + 27 L-Arginine + 7 L-Methionine + 16 L-Histidine + 19 L-Tyrosine + 9 L-Isoleucine + 64 L-Leucine + 2 L-Tryptophan + 35 L-Phenylalanine + 24 L-Proline + 43 L-Valine in the cytosol. Protein Degradation, no gene assigned. PMID 17466261.
- 1692 Water + 1692 Adenosine Triphosphate + 29 L-Glutamate + 25 L-Aspartate + 34 L-Alanine + 19 L-Asparagine + 3 L-Cysteine + 17 L-Glutamine + 16 Glycine + 30 L-Serine + 29 L-Threonine + 26 L-Lysine + 16 L-Arginine + 14 L-Methionine + 9 L-Histidine + 9 L-Tyrosine + 20 L-Isoleucine + 59 L-Leucine + 3 L-Tryptophan + 25 L-Phenylalanine + 16 L-Proline + 24 L-Valine → 1269 Adenosine Diphosphate + 1269 Orthophosphate + 423 Adenosine Monophosphate + 423 Diphosphate + Antichymotrypsin in the cytosol. Serpin Peptidase Inhibitor, Clade A (Alpha-1 Antiproteinase, Antitrypsin), Member 3 Protein Assembly, encoded by SERPINA3. PMID 10049700, 10574970, 11389679, 11557028, 11564694, 12824232, 12930836, 14574404, 16288981, 911815.
- 211 Water + 211 Adenosine Triphosphate + Antichymotrypsin → 211 Adenosine Diphosphate + 211 Orthophosphate + 29 L-Glutamate + 25 L-Aspartate + 34 L-Alanine + 19 L-Asparagine + 3 L-Cysteine + 17 L-Glutamine + 16 Glycine + 30 L-Serine + 29 L-Threonine + 26 L-Lysine + 16 L-Arginine + 14 L-Methionine + 9 L-Histidine + 9 L-Tyrosine + 20 L-Isoleucine + 59 L-Leucine + 3 L-Tryptophan + 25 L-Phenylalanine + 16 L-Proline + 24 L-Valine in the cytosol. Protein Degradation, no gene assigned. PMID 17466261.
- 1672 Water + 1672 Adenosine Triphosphate + 32 L-Glutamate + 24 L-Aspartate + 26 L-Alanine + 19 L-Asparagine + 3 L-Cysteine + 18 L-Glutamine + 24 Glycine + 25 L-Serine + 30 L-Threonine + 34 L-Lysine + 7 L-Arginine + 10 L-Methionine + 13 L-Histidine + 6 L-Tyrosine + 20 L-Isoleucine + 51 L-Leucine + 3 L-Tryptophan + 27 L-Phenylalanine + 19 L-Proline + 27 L-Valine → 1254 Adenosine Diphosphate + 1254 Orthophosphate + 418 Adenosine Monophosphate + 418 Diphosphate + Antitrypsin in the cytosol. Serpin Peptidase Inhibitor, Clade A (Alpha-1 Antiproteinase, Antitrypsin), Member 1 Protein Assembly, encoded by SERPINA1. PMID 10049700, 10574970, 11389679, 11557028, 11564694, 12824232, 12930836, 14574404, 16288981, 911815.
- 209 Water + 209 Adenosine Triphosphate + Antitrypsin → 209 Adenosine Diphosphate + 209 Orthophosphate + 32 L-Glutamate + 24 L-Aspartate + 26 L-Alanine + 19 L-Asparagine + 3 L-Cysteine + 18 L-Glutamine + 24 Glycine + 25 L-Serine + 30 L-Threonine + 34 L-Lysine + 7 L-Arginine + 10 L-Methionine + 13 L-Histidine + 6 L-Tyrosine + 20 L-Isoleucine + 51 L-Leucine + 3 L-Tryptophan + 27 L-Phenylalanine + 19 L-Proline + 27 L-Valine in the cytosol. Protein Degradation, no gene assigned. PMID 17466261.
- 18244 Water + 18244 Adenosine Triphosphate + 298 L-Glutamate + 233 L-Aspartate + 275 L-Alanine + 247 L-Asparagine + 25 L-Cysteine + 230 L-Glutamine + 207 Glycine + 392 L-Serine + 300 L-Threonine + 357 L-Lysine + 150 L-Arginine + 79 L-Methionine + 115 L-Histidine + 151 L-Tyrosine + 285 L-Isoleucine + 533 L-Leucine + 37 L-Tryptophan + 224 L-Phenylalanine + 171 L-Proline + 252 L-Valine → 13683 Adenosine Diphosphate + 13683 Orthophosphate + 4561 Adenosine Monophosphate + 4561 Diphosphate + ApoB100 in the cytosol. Apolipoprotein B Protein Assembly, encoded by APOB. PMID 10049700, 10574970, 11389679, 11557028, 11564694, 12824232, 12930836, 14574404, 16288981, 911815.
- 2280 Water + 2280 Adenosine Triphosphate + ApoB100 → 2280 Adenosine Diphosphate + 2280 Orthophosphate + 298 L-Glutamate + 233 L-Aspartate + 275 L-Alanine + 247 L-Asparagine + 25 L-Cysteine + 230 L-Glutamine + 207 Glycine + 392 L-Serine + 300 L-Threonine + 357 L-Lysine + 150 L-Arginine + 79 L-Methionine + 115 L-Histidine + 151 L-Tyrosine + 285 L-Isoleucine + 533 L-Leucine + 37 L-Tryptophan + 224 L-Phenylalanine + 171 L-Proline + 252 L-Valine in the cytosol. Protein Degradation (EC 2.3.1.85), no gene assigned. PMID 17466261.
- 496 Water + 496 Adenosine Triphosphate + 5 L-Glutamate + 8 L-Aspartate + 11 L-Alanine + L-Asparagine + 2 L-Cysteine + 7 L-Glutamine + 6 Glycine + 8 L-Serine + 6 L-Threonine + 4 L-Lysine + 9 L-Arginine + 5 L-Methionine + L-Histidine + 4 L-Tyrosine + 4 L-Isoleucine + 20 L-Leucine + 3 L-Phenylalanine + 9 L-Proline + 11 L-Valine → 372 Adenosine Diphosphate + 372 Orthophosphate + 124 Adenosine Monophosphate + 124 Diphosphate + Apo-ACP in the cytosol. NADH Dehydrogenase (Ubiquinone) 1, AlphaBeta Subcomplex, 1 Protein Assembly, encoded by NDUFAB1. PMID 10049700, 10574970, 11389679, 11557028, 11564694, 12824232, 12930836, 14574404, 16288981, 911815.
- 62 Water + 62 Adenosine Triphosphate + Apo-ACP → 62 Adenosine Diphosphate + 62 Orthophosphate + 5 L-Glutamate + 8 L-Aspartate + 11 L-Alanine + L-Asparagine + 2 L-Cysteine + 7 L-Glutamine + 6 Glycine + 8 L-Serine + 6 L-Threonine + 4 L-Lysine + 9 L-Arginine + 5 L-Methionine + L-Histidine + 4 L-Tyrosine + 4 L-Isoleucine + 20 L-Leucine + 3 L-Phenylalanine + 9 L-Proline + 11 L-Valine in the cytosol. Protein Degradation, no gene assigned. PMID 17466261.
- 332 Water + 332 Adenosine Triphosphate + 8 L-Glutamate + 4 L-Aspartate + 5 L-Alanine + L-Asparagine + 3 L-Glutamine + 3 Glycine + 9 L-Serine + 3 L-Threonine + 9 L-Lysine + 4 L-Arginine + 2 L-Methionine + 4 L-Isoleucine + 12 L-Leucine + L-Tryptophan + 4 L-Phenylalanine + 4 L-Proline + 7 L-Valine → 249 Adenosine Diphosphate + 249 Orthophosphate + 83 Adenosine Monophosphate + 83 Diphosphate + ApoC1 in the cytosol. Apo-Cib Protein Assembly, encoded by APOC1. PMID 10049700, 10574970, 11389679, 11557028, 11564694, 12824232, 12930836, 14574404, 16288981, 911815.

Subsystem: Exchange/demand reaction